One subsystem of CA2 (SystemsBioinformatics/pub-data), a genome-scale metabolic model of an organism or community that the file does not name: 14 reactions and 17 genes.
The model file names no subsystems; reactions are grouped by the subsystem or pathway that their identifiers have in BiGG, VMH, KEGG or MetaCyc, so a group may be only a fragment of its pathway.

1. Glycolaldehyde dehydrogenase, EC 1.2.1.21
   H2O + NAD+ + Glycolaldehyde → 2 H+ + NADH + Glycolate  (cytosol)
   Genes: BP0465 or BP2678
   Note: RHEA: 20001;20002;20003;20004
BioCyc: META:GLYCOLALD-DEHYDROG-RXN
MetaNetX (MNX) Equation: MNXR2565
KEGG Reaction: R01333

2. 2-amino-4-hydroxy-6-hydroxymethyldihydropteridine diphosphokinase
   ATP + 2 Amino 4 hydroxy 6 hydroxymethyl 7 8 dihydropteridine → H+ + AMP + 2 Amino 4 hydroxy 6 hydroxymethyl 7 8 dihydropteridine diphosphate C7H8N5O8P2  (cytosol)
   Genes: BP0238
   Note: MetaNetX (MNX) Equation: MNXR83125

3. Dihydropteroate synthase, EC 2.5.1.15
   4-Aminobenzoate + 2 Amino 4 hydroxy 6 hydroxymethyl 7 8 dihydropteridine diphosphate C7H8N5O8P2 → Diphosphate + Dihydropteroate  (cytosol)
   Genes: BP1076
   Note: MetaNetX (MNX) Equation: MNXR82870

4. Dihydrofolate reductase
   NADP+ + 7,8-Dihydrofolate ⇌ NADPH + Folate  (cytosol)
   Genes: BP3155

5. Folate reductase, EC 1.5.1.3
   NADPH + Folate → NADP+ + 7,8-Dihydrofolate  (cytosol)
   Genes: BP3155
   Note: BioPath Reaction: RXN00869
MetaNetX (MNX) Equation: MNXR2269
KEGG Reaction: R02236
RHEA: 31103;31104;31105;31106
UniPathway Reaction: UCR02236;UER00818

6. Aminomethyltransferase, EC 2.1.2.10
   H+ + 5-Formyltetrahydrofolate → H2O + 5,10-Methenyltetrahydrofolate  (cytosol)
   Genes: BP3061
   Note: RHEA: 34767;34768;34769;34770
MetaNetX (MNX) Equation: MNXR2272
KEGG Reaction: R02300

7. Methenyltetrahydrofolate cyclohydrolase, EC 3.5.4.9
   H2O + 5,10-Methenyltetrahydrofolate ⇌ 10-Formyltetrahydrofolate + H+  (cytosol)
   Genes: BP0990
   Note: RHEA: 23700;23701;23702;23703
MetaNetX (MNX) Equation: MNXR3641
KEGG Reaction: R01655

8. Formyltetrahydrofolate deformylase, EC 3.5.1.10
   10-Formyltetrahydrofolate + H2O → H+ + Formate + 5,6,7,8-Tetrahydrofolate  (cytosol)
   Genes: BP3254
   Note: RHEA: 19833;19834;19835;19836
KEGG Reaction: R00944
UniPathway Reaction: UCR00944;UER00170
MetaNetX (MNX) Equation: MNXR2317

9. Glycine Cleavage System, EC 2.1.2.10
   NAD+ + Glycine + 5,6,7,8-Tetrahydrofolate → Ammonium + NADH + CO2 + 5,10-Methylenetetrahydrofolate  (cytosol)
   Genes: BP0197 or BP0995 or BP1729 or (BP0195 and BP0995) or (BP0197 and BP1126) or (BP0195 and BP0197 and BP0995) or (BP0195 and BP0196 and BP0197 and BP1126)
   Note: MetaNetX (MNX) Equation: MNXR83036

10. Methylenetetrahydrofolate dehydrogenase (NADP), EC 1.5.1.5
   NADP+ + 5,10-Methylenetetrahydrofolate ⇌ NADPH + 5,10-Methenyltetrahydrofolate  (cytosol)
   Genes: BP0990
   Note: RHEA: 22812;22813;22814;22815
MetaNetX (MNX) Equation: MNXR3642
KEGG Reaction: R01220

11. Tetrahydrofolate aminomethyltransferase, EC 2.1.2.10
   H2O + 5,10-Methenyltetrahydrofolate → H+ + 5-Formyltetrahydrofolate  (cytosol)
   Genes: BP2952
   Note: RHEA: 34767;34768;34769;34770
MetaNetX (MNX) Equation: MNXR2272
KEGG Reaction: R02300

12. 5-Formyltetrahydrofolate, EC 2.1.2.5
   L-Glutamate + H+ + 5-Formyltetrahydrofolate → 5,6,7,8-Tetrahydrofolate + N-Formyl-L-glutamate  (cytosol)
   Note: RHEA: 23240;23241;23242;23243
MetaNetX (MNX) Equation: MNXR39706
KEGG Reaction: R03189

13. Methylenetetrahydrofolate dehydrogenase  NAD, EC 1.5.1.15
   NAD+ + 5,10-Methylenetetrahydrofolate → NADH + 5,10-Methenyltetrahydrofolate  (cytosol)
   Genes: BP2094
   Note: RHEA: 22892;22893;22894;22895
MetaNetX (MNX) Equation: MNXR3643
KEGG Reaction: R01218

14. 5 10 methylenetetrahydrofolatereductase  NADPH, EC 1.5.1.20
   2 H+ + NADPH + 5,10-Methylenetetrahydrofolate → NADP+ + 5-Methyltetrahydrofolate  (cytosol)
   Genes: BP3066
   Note: RHEA: 19817;19818;19819;19820
MetaNetX (MNX) Equation: MNXR3645
KEGG Reaction: R01224

Genes: BP3155, BP1076, BP3061, BP3254, BP0465, BP2678, BP0197, BP0995, BP1729, BP0195, BP1126, BP0196, BP0238, BP0990, BP2094, BP3066, BP2952

Subsystem: Folate Metabolism